One subsystem of P1_C12 (Mvgnu/glyclact), a genome-scale metabolic model of an organism or community that the file does not name: 25 reactions and 28 genes.
The model file names no subsystems; reactions are grouped by the subsystem or pathway that their identifiers have in BiGG, VMH, KEGG or MetaCyc, so a group may be only a fragment of its pathway.

1. O acetylhomoserine  thiol  lyase, EC 2.5.1.49
   O Acetyl L homoserine + Hydrogen sulfide → Acetate + H+ + L-Homocysteine  (cytosol)
   Genes: FDLLJNEI_00151

2. Metb1 (rev), EC 2.5.1.48
   O Acetyl L homoserine + L-Cysteine ⇌ Acetate + L-Cystathionine + H+  (cytosol)
   Genes: FDLLJNEI_00151

3. Cystathionine g lyase, EC 4.4.1.1
   L-Cystathionine + H2O → 2-Oxobutanoate + L-Cysteine + Ammonium  (cytosol)
   Genes: FDLLJNEI_00151

4. O-succinylhomoserine lyase (L-cysteine), EC 2.5.1.48
   L-Cysteine + O-Succinyl-L-homoserine → L-Cystathionine + H+ + Succinate  (cytosol)
   Genes: FDLLJNEI_00151 or FDLLJNEI_04294

5. Cystathionine b-lyase, EC 4.4.1.8
   L-Cystathionine + H2O → L-Homocysteine + Ammonium + Pyruvate  (cytosol)
   Genes: FDLLJNEI_00918 or FDLLJNEI_01946 or FDLLJNEI_04510

6. Homocysteine S-methyltransferase, EC 2.1.1.10
   S-Adenosyl-L-methionine + L-Homocysteine → S-Adenosyl-L-homocysteine + H+ + L-Methionine  (cytosol)
   Genes: FDLLJNEI_01428 or FDLLJNEI_03507

7. S-adenosylhomocysteine nucleosidase, EC 3.2.2.9
   S-Adenosyl-L-homocysteine + H2O → Adenine + S-Ribosyl-L-homocysteine  (cytosol)
   Genes: FDLLJNEI_03430 or FDLLJNEI_03431

8. S-ribosylhomocysteine cleavage enzyme, EC 4.4.1.21
   S-Ribosyl-L-homocysteine → 4,5-dihydroxy-2,3-pentanedione + L-Homocysteine  (cytosol)
   Genes: FDLLJNEI_04566

9. Autoinducer-2 kinase
   ATP + 4,5-dihydroxy-2,3-pentanedione → ADP + (4S)-4-hydroxy-5-phosphonooxypentane-2,3-dione + H+  (cytosol)
   Genes: FDLLJNEI_02673

10. Phospho-AI-2 isomerase
   (4S)-4-hydroxy-5-phosphonooxypentane-2,3-dione → 3-hydroxy-5-phosphonooxypentane-2,4-dione  (cytosol)
   Genes: FDLLJNEI_02680

11. 3-hydroxy-2,4-pentadione 5-phosphate thiolase
   Coenzyme A + 3-hydroxy-5-phosphonooxypentane-2,4-dione → Acetyl-CoA + Dihydroxyacetone phosphate  (cytosol)
   Genes: FDLLJNEI_02679

12. 4,5-dihydroxy-2,3-pentanedione cyclization (spontaneous)
   4,5-dihydroxy-2,3-pentanedione → (2R,4S)-2-methyl-2,4-dihydroxydihydrofuran-3-one  (cytosol)
   Genes: none (spontaneous)

13. (2R,4S)-2-methyl-2,3,3,4-tetrahydroxytetrahydrofuran synthesis (spontaneous)
   H2O + (2R,4S)-2-methyl-2,4-dihydroxydihydrofuran-3-one → (2R,4S)-2-methyl-2,3,3,4-tetrahydroxytetrahydrofuran  (cytosol)
   Genes: none (spontaneous)

14. Homocysteine Methyltransferase, EC 2.1.1.10
   L-Homocysteine + S-Methyl-L-methionine → H+ + 2 L-Methionine  (cytosol)
   Genes: FDLLJNEI_01428

15. Methionine transaminase, EC 2.6.1.5, 2.6.1.57
   4-Methylthio-2-oxobutanoate + L-Glutamate ⇌ 2-Oxoglutarate + H+ + L-Methionine  (cytosol)
   Genes: FDLLJNEI_04368

16. Methionine adenosyltransferase, EC 2.5.1.6
   ATP + H2O + L-Methionine → S-Adenosyl-L-methionine + Phosphate + Diphosphate  (cytosol)
   Genes: FDLLJNEI_01862

17. Cytosine 5 methyltransferase, EC 2.1.1.37
   S-Adenosyl-L-methionine + Cytosine ⇌ 5-Methylcytosine + S-Adenosyl-L-homocysteine + H+  (cytosol)

18. Methionine g lyase, EC 4.4.1.11
   H2O + L-Methionine → 2-Oxobutanoate + Methanethiol + Ammonium  (cytosol)
   Genes: FDLLJNEI_02387

19. Methionine synthase, EC 2.1.1.13
   5-Methyltetrahydrofolate + L-Homocysteine → H+ + L-Methionine + 5,6,7,8-Tetrahydrofolate  (cytosol)
   Genes: FDLLJNEI_00081 or FDLLJNEI_04330 or FDLLJNEI_04592

20. O-succinylhomoserine lyase (H2S), EC 2.5.1.-, 2.5.1.48
   Hydrogen sulfide + O-Succinyl-L-homoserine ⇌ H+ + L-Homocysteine + Succinate  (cytosol)
   Genes: FDLLJNEI_00151

21. Acireductone dioxygenase, EC 1.13.11.54
   1,2-Dihydroxy-5-(methylthio)pent-1-en-3-one + O2 → 4-Methylthio-2-oxobutanoate + Formate + H+  (cytosol)

22. Homoserine O-succinyltransferase, EC 2.3.1.46
   L-Homoserine + Succinyl-CoA → Coenzyme A + O-Succinyl-L-homoserine  (cytosol)
   Genes: FDLLJNEI_04325

23. O succinylhomoserine lyase  elimination   reversible, EC 2.5.1.48, 4.2.99.9
   H2O + O-Succinyl-L-homoserine → 2-Oxobutanoate + H+ + Ammonium + Succinate  (cytosol)
   Genes: FDLLJNEI_00151

24. L-methionine-S-oxide reductase, EC 1.8.4.13, 1.8.4.14
   L-Methionine Sulfoxide + Reduced thioredoxin → H2O + L-Methionine + Oxidized thioredoxin  (cytosol)
   Genes: FDLLJNEI_00401 or FDLLJNEI_01583 or (FDLLJNEI_02402 and FDLLJNEI_03857) or (FDLLJNEI_02402 and FDLLJNEI_04635) or (FDLLJNEI_03684 and FDLLJNEI_03857) or (FDLLJNEI_03684 and FDLLJNEI_04635)

25. L-methionine-R-sulfoxide reductase, EC 1.8.4.14
   L-methionine-R-sulfoxide + Reduced thioredoxin → H2O + L-Methionine + Oxidized thioredoxin  (cytosol)
   Genes: FDLLJNEI_00401 or FDLLJNEI_01583 or FDLLJNEI_03857 or FDLLJNEI_04635 or (FDLLJNEI_00575 and FDLLJNEI_03857) or (FDLLJNEI_00575 and FDLLJNEI_04635) or (FDLLJNEI_00619 and FDLLJNEI_03857) or (FDLLJNEI_00619 and FDLLJNEI_04635)

Subsystem: Methionine Metabolism